One subsystem of 1343064.4 (emmamglass/PATHGENN), a genome-scale metabolic model of Staphylococcus aureus subsp. aureus ST772-MRSA-V: 19 reactions and 24 genes.
The model file names no subsystems; reactions are grouped by the subsystem or pathway that their identifiers have in BiGG, VMH, KEGG or MetaCyc, so a group may be only a fragment of its pathway.
Identifiers like klw:DA718_06690 are KEGG genes, often of other species, which seem to stand in for this genome's matching genes.

1. L-Arogenate hydro-lyase (decarboxylating), EC 4.2.1.51, 4.2.1.91
   Pretyrosine + H+ → L-Phenylalanine + H2O + CO2  (cytosol)
   Genes: klw:DA718_06690 or sau:SA1731 or vow:A9237_17550

2. Shikimate 5-Dehydrogenase, EC 1.1.1.25, 1.1.1.282
   Shikimate + NADP ⇌ 3-Dehydroshikimate + NADPH + H+  (cytosol)
   Genes: sam:MW1547 or puv:PUV_21100 or msu:MS0133

3. 3-DEHYDROQUINATE-DEHYDRATASE-RXN, EC 4.2.1.10
   5-Dehydroquinate ⇌ H2O + 3-Dehydroshikimate  (cytosol)
   Genes: puv:PUV_21100 or sac:SACOL0873

4. Dahpsyn-Rxn.N, EC 2.5.1.54, 4.1.2.15
   H2O + Phosphoenolpyruvate + D-Erythrose4-phosphate → DAHP + Phosphate  (cytosol)
   Genes: sau:SA1558

5. 3-Dehydroquinate-Synthase-Rxn.D, EC 4.2.3.4
   DAHP → Phosphate + 5-Dehydroquinate  (cytosol)
   Genes: sau:SA1298

6. L-arogenate:2-oxoglutarate aminotransferase, EC 2.6.1.57, 2.6.1.78
   Oxaloacetate + Pretyrosine ⇌ L-Aspartate + Prephenate  (cytosol)
   Genes: mdv:C5Q96_00430

7. Prephenate Dehydratase, EC 4.2.1.51, 4.2.1.91
   H+ + Prephenate → Phenylpyruvate + H2O + CO2  (cytosol)
   Genes: klw:DA718_06690 or sau:SA1731 or vow:A9237_17550

8. Prephenate Dehydrogenase, EC 1.3.1.12
   NAD + Prephenate → NADH + CO2 + p-hydroxyphenylpyruvate  (cytosol)
   Genes: sam:MW1252

9. ATP:shikimate 3-phosphotransferase, EC 2.7.1.71
   ATP + Shikimate ⇌ ADP + H+ + 3-phosphoshikimate  (cytosol)
   Genes: sam:MW1490

10. 3-Phosphoshikimate 1-Carboxyvinyltransferase, EC 2.5.1.19
   3-phosphoshikimate + Phosphoenolpyruvate → Phosphate + 5-O--1-Carboxyvinyl-3-phosphoshikimate  (cytosol)
   Genes: een:BBD30_05545 or sam:MW1354

11. Chorismate Synthase, EC 4.2.3.5
   5-O--1-Carboxyvinyl-3-phosphoshikimate → Phosphate + Chorismate  (cytosol)
   Genes: sau:SA1299

12. Chorismate Mutase, EC 5.4.99.5
   Chorismate → Prephenate  (cytosol)
   Genes: sau:SA1469 or sau:SA1558

13. ANS, EC 4.1.3.27
   L-Glutamine + Chorismate → Pyruvate + L-Glutamate + H+ + Anthranilate  (cytosol)
   Genes: sac:SACOL1403 or sau:SA1200

14. ANPRT, EC 2.4.2.18
   Anthranilate + PRPP → PPi + H+ + N-5-phosphoribosyl-anthranilate  (cytosol)
   Genes: sue:SAOV_1379 or daa:AKL17_1428

15. Pra Isomerase, EC 5.3.1.24
   N-5-phosphoribosyl-anthranilate ⇌ 1-(2-carboxyphenylamino)-1-deoxyribulose 5-phosphate  (cytosol)
   Genes: sah:SaurJH1_1461

16. 1-(2-Carboxyphenylamino)-1-deoxy-D-ribulose-5-phosphate, EC 4.1.1.48
   1-(2-carboxyphenylamino)-1-deoxyribulose 5-phosphate + H+ → Indoleglycerol phosphate + H2O + CO2  (cytosol)
   Genes: suz:MS7_1327

17. (1S,2R)-1-C-(Indol-3-Yl)Glycerol 3-Phosphate D-Glyceraldehyde-3-Phosphate-Lyase, EC 4.1.2.8, 4.2.1.20
   Indoleglycerol phosphate ⇌ indol + Glyceraldehyde3-phosphate  (cytosol)
   Genes: sam:MW1260 or sam:MW1259

18. L-Serine hydro-lyase (adding indoleglycerol-phosphate), EC 4.2.1.122, 4.2.1.20
   L-Serine + indol → L-Tryptophan + H2O  (cytosol)
   Genes: sam:MW1260 or sam:MW1259

19. Chorismate Pyruvate-Lyase (Amino-Accepting; Anthranilate-Forming), EC 4.1.3.27
   NH3 + Chorismate → H2O + Pyruvate + H+ + Anthranilate  (cytosol)
   Genes: sac:SACOL1403 or sau:SA1200

Subsystem: Phenylalanine, tyrosine and tryptophan biosynthesis